KBase model GCF_002222635.1: Fatty acid biosynthesis
Organism: Pseudosulfitobacter pseudonitzschiae
29 reactions and 42 genes.
The model file names no subsystems; reactions are grouped by the subsystem or pathway that their identifiers have in BiGG, VMH, KEGG or MetaCyc, so a group may be only a fragment of its pathway.

1. biotin-carboxyl-carrier-protein:carbon-dioxide ligase (ADP-forming) (rxn06672_c0), EC 6.3.4.14
   ATP + H2CO3 + Holo-[carboxylase] ⇌ ADP + Phosphate + H+ + Carboxybiotin-carboxyl-carrier protein  (cytosol)
   Genes: SULPSESMR1_RS04760 and SULPSESMR1_RS04755

2. Dodecanoyl-[acyl-carrier protein]:malonyl-CoA C-acyltransferase(decarboxylating, oxoacyl- and enoyl-reducing) (rxn05324_c0), EC 1.3.1.9, 2.3.1.86
   NADH + 2 H+ + (2E)-Dodecenoyl-[acp] → NAD + Dodecanoyl-ACP  (cytosol)
   Genes: SULPSESMR1_RS11400 and SULPSESMR1_RS08760

3. dodecanoyl-[acyl-carrier-protein]:malonyl-[acyl-carrier-protein] C-acyltransferase (decarboxylating) (rxn05345_c0), EC 2.3.1.179, 2.3.1.180, 2.3.1.41
   Dodecanoyl-ACP + Malonyl-acyl-carrierprotein- → CO2 + 3-oxotetradecanoyl-acp + ACP  (cytosol)
   Genes: (SULPSESMR1_RS05385 and SULPSESMR1_RS06355 and SULPSESMR1_RS11705) or SULPSESMR1_RS11395

4. (3R)-3-Hydroxytetradecanoyl-[acyl-carrier-protein]:NADP+ oxidoreductase (rxn05342_c0), EC 1.1.1.100, 2.3.1.85, 2.3.1.86
   NADP + HMA ⇌ NADPH + 3-oxotetradecanoyl-acp  (cytosol)
   Genes: SULPSESMR1_RS24695 and SULPSESMR1_RS20980 and SULPSESMR1_RS21115 and SULPSESMR1_RS04410 and SULPSESMR1_RS22835 and SULPSESMR1_RS18350 and SULPSESMR1_RS05370 and SULPSESMR1_RS02705 and SULPSESMR1_RS20940 and SULPSESMR1_RS00635 and SULPSESMR1_RS18805 and SULPSESMR1_RS05195 and SULPSESMR1_RS21175 and SULPSESMR1_RS00685 and SULPSESMR1_RS21615 and SULPSESMR1_RS19695

5. [Acyl-carrier-protein] acetyltransferase (rxn05458_c0)
   CoA + H+ + hexadecanoyl-acp ⇌ Palmitoyl-CoA + ACP  (cytosol)
   Genes: SULPSESMR1_RS05365

6. Malonyl-CoA:[acyl-carrier-protein] S-malonyltransferase (rxn05465_c0), EC 2.3.1.39, 2.3.1.85, 2.3.1.86
   H+ + Malonyl-CoA + ACP ⇌ CoA + Malonyl-acyl-carrierprotein-  (cytosol)
   Genes: SULPSESMR1_RS05365

7. butyryl-[acyl-carrier protein]:malonyl-[acyl-carrier-protein] C-acyltransferase (decarboxylating) (rxn05346_c0), EC 2.3.1.179, 2.3.1.180, 2.3.1.41
   Butyryl-ACP + Malonyl-acyl-carrierprotein- → CO2 + 3-Oxohexanoyl-[acp] + ACP  (cytosol)
   Genes: (SULPSESMR1_RS05385 and SULPSESMR1_RS06355 and SULPSESMR1_RS11705) or SULPSESMR1_RS11395

8. (3R)-3-Hydroxyhexanoyl-[acyl-carrier-protein]:NADP+ oxidoreductase (rxn05337_c0), EC 1.1.1.100, 2.3.1.85, 2.3.1.86
   NADP + D-3-Hydroxyhexanoyl-[acp] ⇌ NADPH + 3-Oxohexanoyl-[acp]  (cytosol)
   Genes: SULPSESMR1_RS24695 and SULPSESMR1_RS20980 and SULPSESMR1_RS21115 and SULPSESMR1_RS22835 and SULPSESMR1_RS04410 and SULPSESMR1_RS18350 and SULPSESMR1_RS05370 and SULPSESMR1_RS02705 and SULPSESMR1_RS20940 and SULPSESMR1_RS00635 and SULPSESMR1_RS18805 and SULPSESMR1_RS05195 and SULPSESMR1_RS21175 and SULPSESMR1_RS00685 and SULPSESMR1_RS21615 and SULPSESMR1_RS19695

9. acetyl-CoA:[acyl-carrier-protein] S-acetyltransferase (rxn05349_c0), EC 2.3.1.179, 2.3.1.180, 2.3.1.38
   Acetyl-CoA + ACP ⇌ CoA + Acetyl-ACP  (cytosol)
   Genes: SULPSESMR1_RS05385 and SULPSESMR1_RS06355 and SULPSESMR1_RS11705

10. Acyl-[acyl-carrier-protein]:malonyl-[acyl-carrier-protein] C-acyltransferase (decarboxylating) (rxn05347_c0), EC 2.3.1.179, 2.3.1.180, 2.3.1.41
   Malonyl-acyl-carrierprotein- + Acetyl-ACP → CO2 + Acetoacetyl-ACP + ACP  (cytosol)
   Genes: (SULPSESMR1_RS05385 and SULPSESMR1_RS06355 and SULPSESMR1_RS11705) or SULPSESMR1_RS11395

11. (3R)-3-Hydroxybutanoyl-[acyl-carrier protein]:NADP+ oxidoreductase (rxn05339_c0), EC 1.1.1.100, 2.3.1.85, 2.3.1.86
   NADP + (R)-3-Hydroxybutanoyl-[acyl-carrier protein] ⇌ NADPH + Acetoacetyl-ACP  (cytosol)
   Genes: SULPSESMR1_RS24695 and SULPSESMR1_RS20980 and SULPSESMR1_RS21115 and SULPSESMR1_RS22835 and SULPSESMR1_RS04410 and SULPSESMR1_RS02705 and SULPSESMR1_RS05370 and SULPSESMR1_RS18350 and SULPSESMR1_RS20940 and SULPSESMR1_RS00635 and SULPSESMR1_RS18805 and SULPSESMR1_RS05195 and SULPSESMR1_RS21175 and SULPSESMR1_RS00685 and SULPSESMR1_RS21615 and SULPSESMR1_RS19695

12. fatty-acyl-ACP synthase (n-C14:0ACP), mitochondrial (rxn09436_c0)
   H2O + 2 NADP + CO2 + Myristoyl-ACP + ACP → 2 NADPH + 2 H+ + Dodecanoyl-ACP + Malonyl-acyl-carrierprotein-  (cytosol)

13. hexanoyl-[acyl-carrier protein]:malonyl-[acyl-carrier-protein] C-acyltransferase (decarboxylating) (rxn05350_c0), EC 2.3.1.179, 2.3.1.180, 2.3.1.41
   H+ + Hexanoyl-ACP + Malonyl-acyl-carrierprotein- → CO2 + 3-oxooctanoyl-acp + ACP  (cytosol)
   Genes: (SULPSESMR1_RS05385 and SULPSESMR1_RS06355 and SULPSESMR1_RS11705) or SULPSESMR1_RS11395

14. (3R)-3-Hydroxyoctanoyl-[acyl-carrier-protein]:NADP+ oxidoreductase (rxn05341_c0), EC 1.1.1.100, 2.3.1.85, 2.3.1.86
   NADP + (R)-3-Hydroxyoctanoyl-[acyl-carrier protein] ⇌ NADPH + H+ + 3-oxooctanoyl-acp  (cytosol)
   Genes: SULPSESMR1_RS24695 and SULPSESMR1_RS20980 and SULPSESMR1_RS21115 and SULPSESMR1_RS04410 and SULPSESMR1_RS22835 and SULPSESMR1_RS02705 and SULPSESMR1_RS18350 and SULPSESMR1_RS05370 and SULPSESMR1_RS20940 and SULPSESMR1_RS00635 and SULPSESMR1_RS18805 and SULPSESMR1_RS05195 and SULPSESMR1_RS21175 and SULPSESMR1_RS00685 and SULPSESMR1_RS21615 and SULPSESMR1_RS19695

15. Decanoyl-[acyl-carrier protein]:malonyl-[acyl-carrier-protein] C-acyltransferase (decarboxylating) (rxn05348_c0), EC 2.3.1.179, 2.3.1.180, 2.3.1.41
   Decanoyl-ACP + Malonyl-acyl-carrierprotein- → CO2 + 3-oxododecanoyl-acp + ACP  (cytosol)
   Genes: (SULPSESMR1_RS05385 and SULPSESMR1_RS06355 and SULPSESMR1_RS11705) or SULPSESMR1_RS11395

16. (3R)-3-Hydroxydodecanoyl-[acyl-carrier-protein]:NADP+ oxidoreductase (rxn05340_c0), EC 1.1.1.100, 2.3.1.85, 2.3.1.86
   NADP + D-3-Hydroxydodecanoyl-[acp] ⇌ NADPH + 3-oxododecanoyl-acp  (cytosol)
   Genes: SULPSESMR1_RS24695 and SULPSESMR1_RS20980 and SULPSESMR1_RS21115 and SULPSESMR1_RS04410 and SULPSESMR1_RS22835 and SULPSESMR1_RS02705 and SULPSESMR1_RS05370 and SULPSESMR1_RS18350 and SULPSESMR1_RS20940 and SULPSESMR1_RS00635 and SULPSESMR1_RS18805 and SULPSESMR1_RS05195 and SULPSESMR1_RS21175 and SULPSESMR1_RS00685 and SULPSESMR1_RS21615 and SULPSESMR1_RS19695

17. Tetradecanoyl-[acyl-carrier protein]:malonyl-[acyl-carrier-protein] C-acyltransferase (decarboxylating) (rxn05344_c0), EC 2.3.1.179, 2.3.1.180, 2.3.1.41
   Myristoyl-ACP + Malonyl-acyl-carrierprotein- → CO2 + 3-oxohexadecanoyl-acp + ACP  (cytosol)
   Genes: (SULPSESMR1_RS05385 and SULPSESMR1_RS06355 and SULPSESMR1_RS11705) or SULPSESMR1_RS11395

18. (3R)-3-Hydroxypalmitoyl-[acyl-carrier-protein]:NADP+ oxidoreductase (rxn05336_c0), EC 1.1.1.100, 2.3.1.85, 2.3.1.86
   NADP + R-3-hydroxypalmitoyl-acyl-carrierprotein- ⇌ NADPH + 3-oxohexadecanoyl-acp  (cytosol)
   Genes: SULPSESMR1_RS24695 and SULPSESMR1_RS20980 and SULPSESMR1_RS21115 and SULPSESMR1_RS04410 and SULPSESMR1_RS22835 and SULPSESMR1_RS18350 and SULPSESMR1_RS05370 and SULPSESMR1_RS02705 and SULPSESMR1_RS20940 and SULPSESMR1_RS00635 and SULPSESMR1_RS18805 and SULPSESMR1_RS05195 and SULPSESMR1_RS21175 and SULPSESMR1_RS00685 and SULPSESMR1_RS21615 and SULPSESMR1_RS19695

19. Octanoyl-[acyl-carrier protein]:malonyl-[acyl-carrier-protein] C-acyltransferase (decarboxylating) (rxn05343_c0), EC 2.3.1.179, 2.3.1.180, 2.3.1.41
   Octanoyl-ACP + Malonyl-acyl-carrierprotein- → CO2 + 3-oxodecanoyl-acp + ACP  (cytosol)
   Genes: (SULPSESMR1_RS05385 and SULPSESMR1_RS06355 and SULPSESMR1_RS11705) or SULPSESMR1_RS11395

20. (3R)-3-Hydroxydecanoyl-[acyl-carrier-protein]:NADP+ oxidoreductase (rxn05338_c0), EC 1.1.1.100, 2.3.1.85, 2.3.1.86
   NADP + (R)-3-Hydroxydecanoyl-[acyl-carrier protein] ⇌ NADPH + H+ + 3-oxodecanoyl-acp  (cytosol)
   Genes: SULPSESMR1_RS24695 and SULPSESMR1_RS20980 and SULPSESMR1_RS21115 and SULPSESMR1_RS22835 and SULPSESMR1_RS04410 and SULPSESMR1_RS02705 and SULPSESMR1_RS18350 and SULPSESMR1_RS05370 and SULPSESMR1_RS20940 and SULPSESMR1_RS00635 and SULPSESMR1_RS18805 and SULPSESMR1_RS05195 and SULPSESMR1_RS21175 and SULPSESMR1_RS00685 and SULPSESMR1_RS21615 and SULPSESMR1_RS19695

21. Decanoyl-[acyl-carrier protein]:malonyl-CoA C-acyltransferase(decarboxylating, oxoacyl- and enoyl-reducing) (rxn05327_c0), EC 1.3.1.9, 2.3.1.86
   NADH + 2 H+ + (2E)-Decenoyl-[acp] → NAD + Decanoyl-ACP  (cytosol)
   Genes: SULPSESMR1_RS11400 and SULPSESMR1_RS08760

22. Butyryl-[acyl-carrier protein]:malonyl-CoA C-acyltransferase(decarboxylating, oxoacyl- and enoyl-reducing) (rxn05322_c0), EC 1.3.1.9, 2.3.1.86
   NADH + 2 H+ + But-2-enoyl-[acyl-carrier protein] → NAD + Butyryl-ACP  (cytosol)
   Genes: SULPSESMR1_RS11400 and SULPSESMR1_RS08760

23. rxn07579 (rxn07579_c0), EC 1.3.1.-, 1.3.1.9
   NADH + H+ + (2E)-Octadecenoyl-[acp] ⇌ NAD + Stearoyl-[acyl-carrier protein]  (cytosol)
   Genes: SULPSESMR1_RS11400 and SULPSESMR1_RS08760

24. fatty-acid--CoA ligase (hexadecenoate), peroxisomal (rxn09450_c0)
   ATP + CoA + hexadecenoate → PPi + AMP + Hexadecenoyl-CoA  (cytosol)
   Genes: SULPSESMR1_RS14185 and SULPSESMR1_RS20890 and SULPSESMR1_RS07580 and SULPSESMR1_RS17875 and SULPSESMR1_RS02865 and SULPSESMR1_RS22845 and SULPSESMR1_RS22805 and SULPSESMR1_RS01490 and SULPSESMR1_RS01295 and SULPSESMR1_RS24705 and SULPSESMR1_RS24645 and SULPSESMR1_RS17615 and SULPSESMR1_RS24710 and SULPSESMR1_RS05980 and SULPSESMR1_RS19635 and SULPSESMR1_RS04765 and SULPSESMR1_RS02955

25. Octanoyl-[acyl-carrier protein]:malonyl-CoA C-acyltransferase(decarboxylating, oxoacyl- and enoyl-reducing) (rxn05325_c0), EC 1.3.1.9, 2.3.1.86
   NADH + H+ + (2E)-Octenoyl-[acp] → NAD + Octanoyl-ACP  (cytosol)
   Genes: SULPSESMR1_RS11400 and SULPSESMR1_RS08760

26. Palmitate:CoA ligase (AMP-forming) (rxn00947_c0), EC 6.2.1.3
   ATP + CoA + Palmitate → PPi + AMP + H+ + Palmitoyl-CoA  (cytosol)
   Genes: SULPSESMR1_RS02955 and SULPSESMR1_RS14185 and SULPSESMR1_RS20890 and SULPSESMR1_RS04765 and SULPSESMR1_RS07580 and SULPSESMR1_RS19635 and SULPSESMR1_RS02865 and SULPSESMR1_RS24645 and SULPSESMR1_RS01490 and SULPSESMR1_RS22845 and SULPSESMR1_RS24705 and SULPSESMR1_RS01295 and SULPSESMR1_RS17615 and SULPSESMR1_RS24710 and SULPSESMR1_RS05980 and SULPSESMR1_RS17875 and SULPSESMR1_RS22805

27. Hexadecanoyl-[acyl-carrier protein]:malonyl-CoA C-acyltransferase(decarboxylating, oxoacyl- and enoyl-reducing) (rxn05328_c0), EC 1.3.1.9, 2.3.1.86
   NADH + H+ + (2E)-Hexadecenoyl-[acp] → NAD + hexadecanoyl-acp  (cytosol)
   Genes: SULPSESMR1_RS11400 and SULPSESMR1_RS08760

28. Tetradecanoyl-[acyl-carrier protein]:malonyl-CoA C-acyltransferase(decarboxylating, oxoacyl- and enoyl-reducing) (rxn05323_c0), EC 1.3.1.9, 2.3.1.86
   NADH + 2 H+ + (2E)-Tetradecenoyl-[acp] → NAD + Myristoyl-ACP  (cytosol)
   Genes: SULPSESMR1_RS11400 and SULPSESMR1_RS08760

29. Hexanoyl-[acyl-carrier protein]:malonyl-CoA C-acyltransferase(decarboxylating, oxoacyl- and enoyl-reducing) (rxn05326_c0), EC 1.3.1.9, 2.3.1.86
   NADH + H+ + (2E)-Hexenoyl-[acp] → NAD + Hexanoyl-ACP  (cytosol)
   Genes: SULPSESMR1_RS11400 and SULPSESMR1_RS08760